Organism: Saccharomyces cerevisiae
Category: Metabolic

Reactions:
1. Hydrogen Ion + Glycerone phosphate + NADPH => NADP + Glycerol 3-phosphate
2. (2E)-Hexadecenoyl-CoA + Glycerol 3-phosphate => Coenzyme A + 1-palmitoylglycerol 3-phosphate; enzyme: Glycerol-3-phosphate O-acyltransferase (GPT2, SCT1)
3. Palmityl-CoA + 1-palmitoylglycerol 3-phosphate => Coenzyme A + PA(14:1(9Z)/15:0); enzyme: oleoyl-CoA: lysophosphatidate acyltransferase (LOA1, ALE1, TGL4, SLC1, TGL5)
4. Transport: PA(14:1(9Z)/15:0) [Endoplasmic Reticulum] => PA(14:1(9Z)/15:0) [Mitochondrial Outer Membrane]; transporter: ERMES COMPLEX (MMM1, MDM12, MDM10, MDM34)
5. Transport: PA(14:1(9Z)/15:0) [Mitochondrial Outer Membrane] => PA(14:1(9Z)/15:0) [Inner Membrane]; transporter: Ups1/Mdm35p heterodimer (UPS1, MDM35)
6. Cytidine triphosphate + Hydrogen Ion + PA(14:1(9Z)/15:0) => CDP-DG(14:1(9Z)/15:0) + Pyrophosphate; enzyme: Phosphatidate cytidylyltransferase (CDS1, TAM41); EC 2.7.7.41
7. CDP-DG(14:1(9Z)/15:0) + Glycerol 3-phosphate => Cytidine monophosphate + PGP(16:0/16:0) + Hydrogen Ion; enzyme: CDP-diacylglycerol--glycerol-3-phosphate 3-phosphatidyltransferase (PGS1); EC 2.7.8.5
8. Water + PGP(16:0/16:0) => PG(16:0/16:0) + Phosphate; enzyme: Phosphatidylglycerophosphatase GEP4, mitochondrial (GEP4); EC 3.1.3.27
9. PG(16:0/16:0) + CDP-DG(16:0/23:1(9Z)) => Cytidine monophosphate + Hydrogen Ion + CL(14:1(9Z)/15:0/16:0/23:1(9Z)); enzyme: Cardiolipin synthase (CMP-forming) (CRD1); EC 2.7.8.41
10. CL(14:1(9Z)/15:0/16:0/23:1(9Z)) => CL(14:1(9Z)/15:0/16:0/23:1(9Z)) (the change is not specified)
11. CL(14:1(9Z)/15:0/16:0/23:1(9Z)) => 1-MLCL(0:0/14:1(9Z)/15:0/16:0); enzyme: lipase Cldp1 (CENPK1137D_3078)
12. 1-MLCL(0:0/14:1(9Z)/15:0/16:0) => 2-MLCL(14:1(9Z)/15:0/16:0/0:0)
13. 2-MLCL(14:1(9Z)/15:0/16:0/0:0) => 2-MLCL(14:1(9Z)/15:0/16:0/0:0) (the change is not specified)
14. 2-MLCL(14:1(9Z)/15:0/16:0/0:0) => CL(14:1(9Z)/15:0/16:0/23:1(9Z)); enzyme: transacylase Taz1p (CENPK1137D_1833)

Proteins:
Glycerol-3-phosphate O-acyltransferase 2 (GPT2, P36148); Glycerol-3-phosphate O-acyltransferase 1 (SCT1, P32784); acyl-CoA:lyso-phospholipid acyltransferase (ALE1, Q08548); Probable 1-acyl-sn-glycerol-3-phosphate acyltransferase (SLC1, P33333); Lipase 4 (TGL4, P36165); Lysophosphatidic acid:oleoyl-CoA acyltransferase 1 (LOA1, Q06508); Lipase 5 (TGL5, Q12043); CDP-diacylglycerol--glycerol-3-phosphate 3-phosphatidyltransferase (PGS1, P25578); Phosphatidate cytidylyltransferase, mitochondrial (TAM41, P53230); Phosphatidylglycerophosphatase GEP4, mitochondrial (GEP4, P38812); Protein UPS1, mitochondrial (UPS1, Q05776); Mitochondrial distribution and morphology protein 34 (MDM34, P53083); Phosphatidate cytidylyltransferase (CDS1, P38221); Mitochondrial distribution and morphology protein 35 (MDM35, O60200); Maintenance of mitochondrial morphology protein 1 (MMM1, P41800); Mitochondrial distribution and morphology protein 10 (MDM10, P18409); Mitochondrial distribution and morphology protein 12 (MDM12, Q92328); Cardiolipin synthase (CMP-forming) (CRD1, Q07560); lipase Cldp1 (CENPK1137D_3078, N1P9W4); transacylase Taz1p (CENPK1137D_1833, N1NWI7)

Metabolites:
(2E)-Hexadecenoyl-CoA; 1-MLCL(0:0/14:1(9Z)/15:0/16:0); 1-palmitoylglycerol 3-phosphate; 2-MLCL(14:1(9Z)/15:0/16:0/0:0); CDP-DG(14:1(9Z)/15:0); CDP-DG(16:0/23:1(9Z)); CL(14:1(9Z)/15:0/16:0/23:1(9Z)); Coenzyme A; Cytidine monophosphate; Cytidine triphosphate; Glycerol 3-phosphate; Glycerone phosphate; Hydrogen Ion; NADP; NADPH; PA(14:1(9Z)/15:0); PG(16:0/16:0); PGP(16:0/16:0); Palmityl-CoA; Phosphate; Pyrophosphate; Water

Description:
The biosynthesis of cardiolipin (CL) begins in the endoplasmic reticulum. Glycerone phosphate interacts with an NADPH resulting in the release of NADP and glycerol 3-phosphate. Glycerol 3-phosphate reacts with glycerol-3-phosphate O-acyltransferase resulting in the release of 1-acyl-sn-glycerol 3-phosphate (lysophosphatidic acid or LysoPA). The resulting compound reacts with an acyl-CoA via lysophosphatidate acyltransferase, resulting in the release of a phosphatidic acid (PA or 1,2-diacyl-sn-glycerol 3-phosphate). Phosphatidic acid is transported to the mitochondrial outer membrane. Once in, it gets transported into the mitochondrial inner membrane. The phosphatidic acid reacts with cytidine triphosphate through a phosphatidate cytidyltransferase resulting in the release of a CDP-diacylglycerol (CDP-DG). The resulting compound reacts with a glycerol 3-phosphate through a CDP-diacylglycerol-glycerol-3-phosphate 3-phosphatidyltransferase resulting in the release of cytidine monophosphate and phosphatidylglycerophosphate (PGP). PGP reacts with phosphatidylglycerophosphatase GEP4 resulting in the release of phosphatidylglycerol (PG). PG reacts with a CDP-DG through a cardiolipin synthase resulting in the release of CL and cytidine monophosphate. Cardiolipin remodelling begins with the removal of an acyl chain to form 1-monolysocardiolipin (1-MLCL) via the lipase Cld1p. This is followed by the enzyme Taz1p transferring an acyl chain from a phospholipid (e.g. phosphatidylcholine) to reform cardiolipin.

Pathway: Cardiolipin Biosynthesis CL(14:1(9Z)/15:0/16:0/23:1(9Z)) (SMP0009911, PW010769)